Pathway: Metabolic pathways - Sorex fumeus (smoky shrew) (part 7 of 14)
KEGG pathway sfum01100
Organism: Sorex fumeus (smoky shrew) (Eukaryotes > Animals > Mammals > Eulipotyphla)
The steps and any description are KEGG's general ones. This genome's genes are matched to them by orthology.

Further reactions
* 3-Aminopropanal <=> beta-Alanine. 3-Aminopropanal + NAD+ + H2O <=> beta-Alanine + NADH + H+ (R00904, EC 1.2.1.3, 1.2.1.5). Catalysed by aldehyde dehydrogenase (NAD+): ALDH2, ALDH1B1, ALDH16A1, ALDH3A2; aldehyde dehydrogenase (NAD(P)+): 130039709, ALDH3B1 (130039830), ALDH3A1 (130044225); aldehyde dehydrogenase family 9 member A1: ALDH9A1; aldehyde dehydrogenase family 7 member A1: ALDH7A1.
* Caffeine <=> 1,7-Dimethylxanthine. Caffeine + NADPH + Oxygen + H+ <=> 1,7-Dimethylxanthine + NADP+ + Formaldehyde + H2O (R07939, EC 1.14.14.1). Catalysed by cytochrome P450 family 1 subfamily A2: 130036863.
* dTDP-glucose <=> dTDP-4-oxo-6-deoxy-D-glucose. dTDP-glucose <=> dTDP-4-oxo-6-deoxy-D-glucose + H2O (R06513, EC 4.2.1.46). Catalysed by dTDP-glucose 4,6-dehydratase: TGDS (130019177).
* N-Acetyl-alpha-D-galactosamine 1-phosphate <=> UDP-N-acetyl-D-galactosamine. UTP + N-Acetyl-alpha-D-galactosamine 1-phosphate <=> Diphosphate + UDP-N-acetyl-D-galactosamine (R10183, EC 2.7.7.83). Catalysed by UDP-N-acetylglucosamine/UDP-N-acetylgalactosamine diphosphorylase: UAP1L1, UAP1.
* Glycerone <=> Glycerone phosphate. ATP + Glycerone <=> ADP + Glycerone phosphate (R01011, EC 2.7.1.29). Catalysed by triose/dihydroxyacetone kinase / FAD-AMP lyase (cyclizing): TKFC (130040027).
* L-Arginine <=> Agmatine. L-Arginine <=> Agmatine + CO2 (R00566, EC 4.1.1.19). Catalysed by arginine decarboxylase: AZIN2 (130031895).
* (S)-Malate <=> Pyruvate + CO2. (S)-Malate + NADP+ <=> Pyruvate + CO2 + NADPH + H+ (R00216, EC 1.1.1.40). Catalysed by malate dehydrogenase (oxaloacetate-decarboxylating)(NADP+): ME1 (130019385).
* Sulfate <=> Adenylyl sulfate. ATP + Sulfate <=> Diphosphate + Adenylyl sulfate (R00529, EC 2.7.7.4). Catalysed by 3'-phosphoadenosine 5'-phosphosulfate synthase: PAPSS1 (130023461), PAPSS2 (130029508).
* Adenylyl sulfate <=> 3'-Phosphoadenylyl sulfate. ATP + Adenylyl sulfate <=> ADP + 3'-Phosphoadenylyl sulfate (R00509, EC 2.7.1.25). Catalysed by 3'-phosphoadenosine 5'-phosphosulfate synthase: PAPSS1, PAPSS2.
* 2,5-Dioxopentanoate <=> 2-Oxoglutarate. 2,5-Dioxopentanoate + NADP+ + H2O <=> 2-Oxoglutarate + NADPH + H+ (R00264, EC 1.2.1.3). Catalysed by aldehyde dehydrogenase (NAD+): ALDH2, ALDH1B1, ALDH16A1, ALDH3A2.
* Phenylpyruvate <=> L-Phenylalanine. L-Phenylalanine + 2-Oxoglutarate <=> Phenylpyruvate + L-Glutamate (R00694, EC 2.6.1.1, 2.6.1.5). Catalysed by tyrosine aminotransferase: TAT; aspartate aminotransferase, cytoplasmic: GOT1L1, GOT1; aspartate aminotransferase, mitochondrial: GOT2.
* alpha-D-Glucose 6-phosphate <=> D-Glucose 1-phosphate. D-Glucose 1-phosphate <=> alpha-D-Glucose 6-phosphate (R00959, EC 5.4.2.2). Catalysed by phosphoglucomutase: PGM1; phosphoglucomutase / phosphopentomutase: PGM2 (130033990).
* L-Glutamate 5-semialdehyde <=> L-Glutamate. L-Glutamate 5-semialdehyde + NADP+ + H2O <=> L-Glutamate + NADPH + H+ (R13148, EC 1.2.1.88). Catalysed by 1-pyrroline-5-carboxylate dehydrogenase: ALDH4A1 (130031652).
* D-Mannose 6-phosphate <=> 3-Deoxy-D-glycero-D-galacto-non-2-ulopyranosonate 9-phosphate. Phosphoenolpyruvate + D-Mannose 6-phosphate + H2O <=> 3-Deoxy-D-glycero-D-galacto-non-2-ulopyranosonate 9-phosphate + Orthophosphate (R11439, EC 2.5.1.132). Catalysed by sialic acid synthase: NANS.
* 3-Deoxy-D-glycero-D-galacto-non-2-ulopyranosonate <=> CMP-3-deoxy-D-glycero-D-galacto-non-2-ulopyranosonate. CTP + 3-Deoxy-D-glycero-D-galacto-non-2-ulopyranosonate <=> Diphosphate + CMP-3-deoxy-D-glycero-D-galacto-non-2-ulopyranosonate (R11441, EC 2.7.7.92). Catalysed by N-acylneuraminate/3-deoxy-D-glycero-D-galacto-nononate cytidylyltransferase: CMAS.
* UDP-glucuronate <=> UDP-D-xylose. UDP-glucuronate <=> UDP-D-xylose + CO2 (R01384, EC 4.1.1.35). Catalysed by UDP-glucuronate decarboxylase: UXS1 (130031653).
* myo-Inositol <=> D-Glucuronate. myo-Inositol + Oxygen <=> D-Glucuronate + H2O (R01184, EC 1.13.99.1). Catalysed by inositol oxygenase: MIOX (130016391).
* N-Acetyl-D-glucosamine <=> N-Acetyl-D-glucosamine 6-phosphate. ATP + N-Acetyl-D-glucosamine <=> ADP + N-Acetyl-D-glucosamine 6-phosphate (R01201, EC 2.7.1.59). Catalysed by N-acetylglucosamine kinase: NAGK (130033730).
* L-Ornithine <=> Putrescine. L-Ornithine <=> Putrescine + CO2 (R00670, EC 4.1.1.17). Catalysed by ornithine decarboxylase: 130031925, ODC1 (130032552).
* Lc3Cer <=> Paragloboside. UDP-D-galactose + Lc3Cer <=> UDP + Paragloboside (R05977, EC 2.4.1.275, 2.4.1.-). Catalysed by beta-1,4-galactosyltransferase 1: B4GALT1; beta-1,4-galactosyltransferase 2: B4GALT2; beta-1,4-galactosyltransferase 3: B4GALT3; beta-1,4-galactosyltransferase 4: B4GALT4 (130018579).
* Hexadecanoic acid <=> Palmitoyl-CoA. ATP + Hexadecanoic acid + CoA <=> AMP + Palmitoyl-CoA + Diphosphate (R01280, EC 6.2.1.3). Catalysed by long-chain-fatty-acid---CoA ligase: ACSL3 (130020923), ACSL1 (130023452), ACSL5 (130029519), ACSL6 (130032717), ACSL4 (130034093); long-chain-fatty-acid---CoA ligase: ACSBG1 (130023487).
* Ubiquinone + NADH + H+ => Ubiquinol + NAD+. Ubiquinone + NADH + H+ + 4 H+ <=> Ubiquinol + NAD+ + 4 H+ (R11945, EC 7.1.1.2). Catalysed by NADH dehydrogenase (ubiquinone) Fe-S protein 1: NDUFS1 (130020926); NADH dehydrogenase (ubiquinone) Fe-S protein 2: NDUFS2 (130045071); NADH dehydrogenase (ubiquinone) Fe-S protein 3: NDUFS3 (130039563); NADH dehydrogenase (ubiquinone) Fe-S protein 7: NDUFS7 (130022074); NADH dehydrogenase (ubiquinone) Fe-S protein 8: NDUFS8 (130039835); NADH dehydrogenase (ubiquinone) flavoprotein 1: NDUFV1 (130039831); NADH dehydrogenase (ubiquinone) flavoprotein 2: NDUFV2 (130045436).
* Ubiquinone + Succinate <=> Ubiquinol + Fumarate (R13223, EC 1.3.5.1). Catalysed by succinate dehydrogenase (ubiquinone) flavoprotein subunit: SDHA; succinate dehydrogenase (ubiquinone) iron-sulfur subunit: SDHB.
* D-Ribose 5-phosphate <=> 5-Phospho-alpha-D-ribose 1-diphosphate. ATP + D-Ribose 5-phosphate <=> AMP + 5-Phospho-alpha-D-ribose 1-diphosphate (R01049, EC 2.7.6.1). Catalysed by ribose-phosphate pyrophosphokinase: PRPS1L1 (130027686), PRPS1 (130034091), PRPS2 (130039362).
* (Glc)3 (GlcNAc)2 (Man)9 (PP-Dol)1 + Protein asparagine <=> Dolichyl diphosphate + (Glc)3 (GlcNAc)2 (Man)9 (Asn)1. Protein asparagine + G00008 <=> Dolichyl diphosphate + G00009 (R05976, EC 2.4.99.18). Catalysed by dolichyl-diphosphooligosaccharide---protein glycosyltransferase subunit 4: 130028399, OST4 (130034534); dolichyl-diphosphooligosaccharide---protein glycosyltransferase: STT3A (130024367), STT3B (130037438); dolichyl-diphosphooligosaccharide---protein glycosyltransferase subunit 1 (ribophorin I): RPN1 (130037323); dolichyl-diphosphooligosaccharide---protein glycosyltransferase subunit 2 (ribophorin II): RPN2 (130030055); dolichyl-diphosphooligosaccharide---protein glycosyltransferase subunit DAD1/OST2: DAD1 (130041800); dolichyl-diphosphooligosaccharide---protein glycosyltransferase subunit DDOST/WBP1: DDOST (130031670).
* ADP + Orthophosphate <=> ATP + H2O. ATP + H2O <=> ADP + Orthophosphate (R00086, EC 3.6.1.15, 3.6.1.5, 3.6.1.-). Catalysed by adenosinetriphosphatase: ENTPD2 (130040884); apyrase: ENTPD1 (130029935), ENTPD3 (130037644), ENTPD8 (130040819); nucleoside-triphosphatase: NTPCR (130022785).
* Malonyl-[acyl-carrier protein] + Hexadecanoyl-[acp] <=> 3-Oxostearoyl-[acp]. Hexadecanoyl-[acp] + Malonyl-[acyl-carrier protein] <=> 3-Oxostearoyl-[acp] + Acyl-carrier protein + CO2 (R07762, EC 2.3.1.179, 2.3.1.199). Catalysed by 3-oxoacyl-[acyl-carrier-protein] synthase II: OXSM; elongation of very long chain fatty acids protein 6: ELOVL6 (130026169).
* Octanoyl-[acp] <=> Octanoic acid. Octanoyl-[acp] + H2O <=> Acyl-carrier protein + Octanoic acid (R08157, EC 3.1.2.21). Catalysed by medium-chain acyl-[acyl-carrier-protein] hydrolase: OLAH.
* Decanoyl-[acp] <=> Decanoic acid. Decanoyl-[acp] + H2O <=> Acyl-carrier protein + Decanoic acid (R08158, EC 3.1.2.21). Catalysed by medium-chain acyl-[acyl-carrier-protein] hydrolase: OLAH.
* Tetradecanoyl-[acp] <=> Tetradecanoic acid. Tetradecanoyl-[acp] + H2O <=> Acyl-carrier protein + Tetradecanoic acid (R08159, EC 3.1.2.14). Catalysed by fatty acid synthase, animal type: FASN.
* Hexadecanoyl-[acp] <=> Hexadecanoic acid. Hexadecanoyl-[acp] + H2O <=> Acyl-carrier protein + Hexadecanoic acid (R01706, EC 2.3.1.85). Catalysed by fatty acid synthase, animal type: FASN.
* Hexadecanoic acid <=> Palmitoyl-CoA. Palmitoyl-CoA + H2O <=> CoA + Hexadecanoic acid (R01274, EC 3.1.2.2, 3.1.2.22). Catalysed by acyl-coenzyme A thioesterase 1/2/4: 130041560, 130041561, 130041760; palmitoyl-protein thioesterase: PPT1 (130031521), PPT2 (130035856); acyl-coenzyme A thioesterase 7: ACOT7 (130033329).
* Palmitoyl-CoA + Retinol <=> CoA + Retinyl palmitate (R02367, EC 2.3.1.76). Catalysed by diacylglycerol O-acyltransferase 1: DGAT1.
* Retinol <=> Retinal. Retinol + NAD+ <=> Retinal + NADH + H+ (R02124, EC 1.1.1.1, 1.1.1.105). Catalysed by S-(hydroxymethyl)glutathione dehydrogenase / alcohol dehydrogenase: 130023803, 130026631; retinol dehydrogenase / 3alpha-hydroxysteroid dehydrogenase: DHRS9; retinol dehydrogenase 16: 130029250; alcohol dehydrogenase 1/7: 130023755, 130023757, 130023758, ADH7 (130023759), 130023760; all-trans-retinol dehydrogenase (NAD+): SDR16C5 (130021284); dehydrogenase/reductase SDR family member 7C: DHRS7C (130027194).
* Retinal <=> beta-Carotene. beta-Carotene + Oxygen <=> 2 Retinal (R00032, EC 1.13.11.63). Catalysed by beta-carotene 15,15'-dioxygenase: BCO1 (130044135).
* Retinal <=> Retinoate. Retinal + NAD+ + H2O <=> Retinoate + NADH + H+ (R02123, EC 1.2.1.36). Catalysed by retinal dehydrogenase: ALDH1A1 (130027979), ALDH1A3 (130032844), ALDH1A2 (130038926).
* Retinoate <=> all-trans-4-Hydroxyretinoic acid. Retinoate + [Reduced NADPH---hemoprotein reductase] + Oxygen <=> all-trans-4-Hydroxyretinoic acid + [Oxidized NADPH---hemoprotein reductase] + H2O (R08392, EC 1.14.14.1, 1.14.14.-). Catalysed by cytochrome P450 family 1 subfamily A1: 130036867; cytochrome P450 family 1 subfamily A2: 130036863; cytochrome P450 family 2 subfamily A: 130043778, 130043779, 130044195; cytochrome P450 family 2 subfamily B: 130043374, 130043376, 130043620, 130043771, 130044119; cytochrome P450 family 2 subfamily C: 130029575, 130029594, 130029752, 130029816, 130029854, 130029919, 130038635; cytochrome P450 family 2 subfamily S1: 130044178; cytochrome P450 family 2 subfamily W1: 130036664; cytochrome P450 family 3 subfamily A: 130036475, 130036620, 130036625, 130036628; cytochrome P450 family 26 subfamily A: 130038572; cytochrome P450 family 26 subfamily B: 130037833; cytochrome P450 family 26 subfamily C: 130038570; cytochrome P450 family 2 subfamily C9: 130029818.
* Retinal <=> Retinoate. Retinal + Oxygen + H2O <=> Retinoate + Hydrogen peroxide (R02125, EC 1.2.3.1). Catalysed by aldehyde oxidase: 130021015, 130021016, AOX1 (130021027).
* Links Retinol and Retinyl ester. Acyl-CoA + Retinol <=> CoA + Retinyl ester (R02366, EC 2.3.1.76). Catalysed by diacylglycerol O-acyltransferase 1: DGAT1.
* Links Retinyl ester and 11-cis-Retinol. Retinyl ester + H2O <=> 11-cis-Retinol + Fatty acid (R08388, EC 3.1.1.64). Catalysed by retinoid isomerohydrolase / lutein isomerase: RPE65 (130020255).
* 11-cis-Retinol <=> 11-cis-Retinyl palmitate. Palmitoyl-CoA + 11-cis-Retinol <=> CoA + 11-cis-Retinyl palmitate (R08381, EC 2.3.1.76). Catalysed by diacylglycerol O-acyltransferase 1: DGAT1.
* 11-cis-Retinol <=> 11-cis-Retinyl palmitate. Palmitoylphosphatidylcholine + 11-cis-Retinol <=> 11-cis-Retinyl palmitate + 2-Acyl-sn-glycero-3-phosphocholine (R08389, EC 2.3.1.135). Catalysed by phosphatidylcholine-retinol O-acyltransferase: LRAT (130028230).
* Retinol <=> Retinal. Retinol + NADP+ <=> Retinal + NADPH + H+ (R08379, EC 1.1.1.300, 1.1.1.-). Catalysed by short-chain dehydrogenase/reductase 3: DHRS3 (130020326); dehydrogenase/reductase SDR family member 4: 130041170; retinol dehydrogenase 8: RDH8 (130028856); retinol dehydrogenase 10: RDH10 (130018848); retinol dehydrogenase 11: RDH11 (130041616); retinol dehydrogenase 12: RDH12 (130041900); retinol dehydrogenase 13: RDH13 (130043477).
* Links Retinol and Retinyl ester. Phosphatidylcholine + Retinol <=> 2-Acyl-sn-glycero-3-phosphocholine + Retinyl ester (R08387, EC 2.3.1.135). Catalysed by phosphatidylcholine-retinol O-acyltransferase: LRAT.
* CoA <=> Acyl-carrier protein. CoA + Apo-[acyl-carrier protein] <=> Adenosine 3',5'-bisphosphate + Acyl-carrier protein (R01625, EC 2.7.8.-). Catalysed by 4'-phosphopantetheinyl transferase: AASDHPPT (130024275).
* Pantetheine 4'-phosphate <=> Dephospho-CoA. Dephospho-CoA + H2O <=> Pantetheine 4'-phosphate + AMP (R03036, EC 3.6.1.9). Catalysed by ectonucleotide pyrophosphatase/phosphodiesterase family member 1/3: ENPP1 (130034701), ENPP3 (130034754).
* Acetyl-CoA <=> Malonyl-CoA. Malonyl-CoA <=> Acetyl-CoA + CO2 (R00233, EC 4.1.1.9). Catalysed by malonyl-CoA decarboxylase: MLYCD (130043380).
* Malonyl-CoA <=> Very-long-chain 3-oxoacyl-CoA. Very-long-chain acyl-CoA + Malonyl-CoA <=> Very-long-chain 3-oxoacyl-CoA + CO2 + CoA (R10825, EC 2.3.1.199). Catalysed by elongation of very long chain fatty acids protein 6: ELOVL6; elongation of very long chain fatty acids protein 2: ELOVL2 (130017772); elongation of very long chain fatty acids protein 5: ELOVL5 (130018214); elongation of very long chain fatty acids protein 1: ELOVL1 (130039057); elongation of very long chain fatty acids protein 3: ELOVL3 (130029546); elongation of very long chain fatty acids protein 4: 130017893, ELOVL4 (130019105); elongation of very long chain fatty acids protein 7: ELOVL7 (130021413).
* Acetoacetyl-CoA <=> Acetoacetate. Succinyl-CoA + Acetoacetate <=> Succinate + Acetoacetyl-CoA (R00410, EC 2.8.3.5). Catalysed by 3-oxoacid CoA-transferase: OXCT1 (130021399).
* Acetoacetyl-CoA <=> Acetoacetate. ATP + Acetoacetate + CoA <=> AMP + Diphosphate + Acetoacetyl-CoA (R01357, EC 6.2.1.16). Catalysed by acetoacetyl-CoA synthetase: AACS (130039514).
* Cholesterol <=> Cholesterol sulfate. Cholesterol + Sulfate <=> Cholesterol sulfate + H2O (R08941, EC 3.1.6.2). Catalysed by steryl-sulfatase: STS (130018817).
* Cholesterol <=> Cholesterol sulfate. Cholesterol + 3'-Phosphoadenylyl sulfate <=> Cholesterol sulfate + Adenosine 3',5'-bisphosphate (R08977, EC 2.8.2.2). Catalysed by alcohol sulfotransferase: SULT2B1 (130043526).
* 3alpha,7alpha-Dihydroxy-5beta-cholestane <=> 3alpha,7alpha,12alpha-Trihydroxy-5beta-cholestane. 3alpha,7alpha-Dihydroxy-5beta-cholestane + [Reduced NADPH---hemoprotein reductase] + Oxygen <=> 3alpha,7alpha,12alpha-Trihydroxy-5beta-cholestane + [Oxidized NADPH---hemoprotein reductase] + H2O (R07204, EC 1.14.14.139). Catalysed by sterol 12-alpha-hydroxylase: 130037483.
* Chenodeoxycholoyl-CoA <=> Chenodeoxycholate. Chenodeoxycholoyl-CoA + AMP + Diphosphate <=> Chenodeoxycholate + CoA + ATP (R08743, EC 6.2.1.7). Catalysed by solute carrier family 27 (fatty acid transporter), member 5: SLC27A5.
* Episterol <=> 5,7,24(28)-Ergostatrienol. Episterol + 2 Ferrocytochrome b5 + Oxygen + 2 H+ <=> 5,7,24(28)-Ergostatrienol + 2 Ferricytochrome b5 + 2 H2O (R07505). Catalysed by Delta7-sterol 5-desaturase: SC5D.
* 24-Methylenecholesterol <=> 24-epi-Campesterol. 24-Methylenecholesterol + NADPH + H+ <=> 24-epi-Campesterol + NADP+ (R11096, EC 1.3.1.-). Catalysed by Delta24-sterol reductase: DHCR24.
* beta-Alanine <=> beta-Alanyl-L-lysine. ATP + L-Lysine + beta-Alanine <=> ADP + Orthophosphate + beta-Alanyl-L-lysine (R00910, EC 6.3.2.11). Catalysed by carnosine synthase: CARNS1 (130040061).
* beta-Alanine <=> Carnosine. ATP + L-Histidine + beta-Alanine <=> ADP + Orthophosphate + Carnosine (R01164, EC 6.3.2.11). Catalysed by carnosine synthase: CARNS1.
* Carnosine <=> beta-Alanyl-N(pi)-methyl-L-histidine. S-Adenosyl-L-methionine + Carnosine <=> S-Adenosyl-L-homocysteine + beta-Alanyl-N(pi)-methyl-L-histidine (R02144, EC 2.1.1.22). Catalysed by carnosine N-methyltransferase: CARNMT1 (130028033).
* beta-Alanine <=> Carnosine. Carnosine + H2O <=> beta-Alanine + L-Histidine (R01166, EC 3.4.13.18, 3.4.13.20). Catalysed by beta-Ala-His dipeptidase: CNDP1 (130039641); cytosolic nonspecific dipeptidase: CNDP2 (130039623).
* beta-Alanine + N(pi)-Methyl-L-histidine <=> beta-Alanyl-N(pi)-methyl-L-histidine. ATP + N(pi)-Methyl-L-histidine + beta-Alanine <=> ADP + Orthophosphate + beta-Alanyl-N(pi)-methyl-L-histidine (R03286, EC 6.3.2.11). Catalysed by carnosine synthase: CARNS1.
* beta-Alanine + N(pi)-Methyl-L-histidine <=> beta-Alanyl-N(pi)-methyl-L-histidine. beta-Alanyl-N(pi)-methyl-L-histidine + H2O <=> beta-Alanine + N(pi)-Methyl-L-histidine (R03288, EC 3.4.13.20). Catalysed by beta-Ala-His dipeptidase: CNDP1.
* 3-Oxopropanoate <=> beta-Alanine. beta-Alanine + 2-Oxoglutarate <=> 3-Oxopropanoate + L-Glutamate (R00908, EC 2.6.1.19). Catalysed by 4-aminobutyrate aminotransferase / (S)-3-amino-2-methylpropionate transaminase: ABAT.
* Propanoyl-CoA <=> (S)-Methylmalonyl-CoA. (S)-Methylmalonyl-CoA <=> Propanoyl-CoA + CO2 (R00923, EC 4.1.1.-). Catalysed by ethylmalonyl-CoA/methylmalonyl-CoA decarboxylase: ECHDC1 (130034518).
* Methylmalonate <=> (R)-Methylmalonyl-CoA. Methylmalonate + CoA + ATP <=> (R)-Methylmalonyl-CoA + AMP + Diphosphate (R03383, EC 6.2.1.-). Catalysed by malonyl-CoA/methylmalonyl-CoA synthetase: ACSF3 (130043335).
* Propanoyl-CoA <=> 2-Methylacetoacetyl-CoA. Propanoyl-CoA + Acetyl-CoA <=> CoA + 2-Methylacetoacetyl-CoA (R00927, EC 2.3.1.16). Catalysed by acetyl-CoA acyltransferase 2: ACAA2; acetyl-CoA acyltransferase: HADHB; acetyl-CoA acyltransferase 1: ACAA1.
* Propanoyl-CoA <=> Enzyme N6-(S-propyldihydrolipoyl)lysine. Propanoyl-CoA + Enzyme N6-(dihydrolipoyl)lysine <=> CoA + Enzyme N6-(S-propyldihydrolipoyl)lysine (R10998, EC 2.3.1.168). Catalysed by 2-oxoisovalerate dehydrogenase E2 component (dihydrolipoyl transacylase): DBT.
* 2,5-Dichloro-4-oxohex-2-enedioate <=> 2,5-Dichloro-carboxymethylenebut-2-en-4-olide. 2,5-Dichloro-carboxymethylenebut-2-en-4-olide + H2O <=> 2,5-Dichloro-4-oxohex-2-enedioate (R06835, EC 3.1.1.45). Catalysed by carboxymethylenebutenolidase: CMBL (130018378).
* L-Glutamate <=> L-Glutamine. L-Glutamine + H2O <=> L-Glutamate + Ammonia (R00256, EC 3.5.1.2, 6.3.5.5). Catalysed by glutaminase: GLS (130021128), GLS2 (130029173); carbamoyl-phosphate synthase / aspartate carbamoyltransferase / dihydroorotase: CAD.
* 2-Oxoglutaramate <=> 2-Oxoglutarate. 2-Oxoglutaramate + H2O <=> 2-Oxoglutarate + Ammonia (R00269, EC 3.5.1.3). Catalysed by omega-amidase: NIT2 (130018569).
* L-Glutamate <=> (S)-1-Pyrroline-5-carboxylate. (S)-1-Pyrroline-5-carboxylate + NAD+ + 2 H2O <=> L-Glutamate + NADH + H+ (R00707, EC 1.2.1.88). Catalysed by 1-pyrroline-5-carboxylate dehydrogenase: ALDH4A1.
* 2-Oxoglutarate <=> L-Glutamate. L-Glutamate + NAD+ + H2O <=> 2-Oxoglutarate + Ammonia + NADH + H+ (R00243, EC 1.4.1.3). Catalysed by glutamate dehydrogenase (NAD(P)+): GLUD1.
* Glycine + 2-Oxoglutarate <=> Glyoxylate + L-Glutamate. Glycine + H2O + Oxygen <=> Glyoxylate + Ammonia + Hydrogen peroxide (R00366, EC 1.4.3.3). Catalysed by D-amino-acid oxidase: DAO (130023915).
* Glyoxylate <=> Glycolate. Glycolate + NADP+ <=> Glyoxylate + NADPH + H+ (R00465, EC 1.1.1.79). Catalysed by glyoxylate/hydroxypyruvate reductase: GRHPR.
* Glyoxylate <=> (4R)-4-Hydroxy-2-oxoglutarate. (4R)-4-Hydroxy-2-oxoglutarate <=> Pyruvate + Glyoxylate (R00471, EC 4.1.3.16). Catalysed by 4-hydroxy-2-oxoglutarate aldolase: HOGA1 (130029477).
* (4R)-4-Hydroxy-2-oxoglutarate <=> L-erythro-4-Hydroxyglutamate. L-erythro-4-Hydroxyglutamate + 2-Oxoglutarate <=> (4R)-4-Hydroxy-2-oxoglutarate + L-Glutamate (R05052, EC 2.6.1.1). Catalysed by aspartate aminotransferase, cytoplasmic: GOT1L1, GOT1; aspartate aminotransferase, mitochondrial: GOT2.
* L-erythro-4-Hydroxyglutamate <=> L-1-Pyrroline-3-hydroxy-5-carboxylate. L-1-Pyrroline-3-hydroxy-5-carboxylate + NAD+ + 2 H2O <=> L-erythro-4-Hydroxyglutamate + NADH + H+ (R04444, EC 1.2.1.88). Catalysed by 1-pyrroline-5-carboxylate dehydrogenase: ALDH4A1.
* L-erythro-4-Hydroxyglutamate <=> L-1-Pyrroline-3-hydroxy-5-carboxylate. L-1-Pyrroline-3-hydroxy-5-carboxylate + NADP+ + 2 H2O <=> L-erythro-4-Hydroxyglutamate + NADPH + H+ (R04445, EC 1.2.1.88). Catalysed by 1-pyrroline-5-carboxylate dehydrogenase: ALDH4A1.
* L-erythro-4-Hydroxyglutamate <=> L-4-Hydroxyglutamate semialdehyde. L-erythro-4-Hydroxyglutamate + NADH + H+ <=> L-4-Hydroxyglutamate semialdehyde + NAD+ + H2O (R05051, EC 1.2.1.88). Catalysed by 1-pyrroline-5-carboxylate dehydrogenase: ALDH4A1.
* L-Serine + Glyoxylate <=> Glycine + Hydroxypyruvate. L-Serine + Pyruvate <=> Hydroxypyruvate + L-Alanine (R00585, EC 2.6.1.51). Catalysed by alanine-glyoxylate transaminase / serine-glyoxylate transaminase / serine-pyruvate transaminase: AGXT.
* Pyridoxine <=> Pyridoxine phosphate. ATP + Pyridoxine <=> ADP + Pyridoxine phosphate (R01909, EC 2.7.1.35). Catalysed by pyridoxine kinase: PDXK (130028535).
* Pyridoxine <=> Pyridoxine phosphate. Pyridoxine + Orthophosphate <=> Pyridoxine phosphate + H2O (R01911, EC 3.1.3.74). Catalysed by pyridoxal phosphatase: PDXP (130044917); pyridoxal phosphate phosphatase PHOSPHO2: PHOSPHO2 (130019689).
* Hydroxypyruvate <=> 2-Hydroxy-3-oxopropanoate (R01394, EC 5.3.1.22). Catalysed by hydroxypyruvate isomerase: HYI (130039047).
* Glycine <=> L-2-Amino-3-oxobutanoic acid. Acetyl-CoA + Glycine <=> CoA + L-2-Amino-3-oxobutanoic acid (R00371, EC 2.3.1.29). Catalysed by glycine C-acetyltransferase: GCAT (130044910).
* L-Threonine <=> L-2-Amino-3-oxobutanoic acid. L-Threonine + NAD+ <=> L-2-Amino-3-oxobutanoic acid + NADH + H+ (R01465, EC 1.1.1.103). Catalysed by threonine 3-dehydrogenase: 130023395.
* L-Aspartate <=> N-Acetyl-L-aspartate. Acetyl-CoA + L-Aspartate <=> CoA + N-Acetyl-L-aspartate (R00487, EC 2.3.1.17). Catalysed by aspartate N-acetyltransferase: ASPNAT (130030761).
* L-Aspartate <=> N-Acetyl-L-aspartate. N-Acetyl-L-aspartate + H2O <=> Acetate + L-Aspartate (R00488, EC 3.5.1.15). Catalysed by aspartoacylase: ASPA (130035645).
* D-Aspartate <=> Oxaloacetate. D-Aspartate + H2O + Oxygen <=> Oxaloacetate + Ammonia + Hydrogen peroxide (R00359, EC 1.4.3.1). Catalysed by D-aspartate oxidase: DDO (130033492).
* Acetate <=> Acetyl-CoA. Acetyl-CoA + H2O <=> CoA + Acetate (R00227, EC 3.1.2.1). Catalysed by acetyl-CoA hydrolase: ACOT12 (130021804).
* Acetate <=> Acetyl adenylate. ATP + Acetate <=> Diphosphate + Acetyl adenylate (R00316, EC 6.2.1.1). Catalysed by acetyl-CoA synthetase: ACSS2, ACSS1.
* Acetyl adenylate <=> Acetyl-CoA. Acetyl adenylate + CoA <=> AMP + Acetyl-CoA (R00236, EC 6.2.1.1). Catalysed by acetyl-CoA synthetase: ACSS2, ACSS1.
* Acetaldehyde <=> Acetate. Acetaldehyde + NAD+ + H2O <=> Acetate + NADH + H+ (R00710, EC 1.2.1.3). Catalysed by aldehyde dehydrogenase (NAD+): ALDH2, ALDH1B1, ALDH16A1, ALDH3A2; aldehyde dehydrogenase family 9 member A1: ALDH9A1; aldehyde dehydrogenase family 7 member A1: ALDH7A1.
* Acetaldehyde <=> Acetate. Acetaldehyde + NADP+ + H2O <=> Acetate + NADPH + H+ (R00711, EC 1.2.1.5). Catalysed by aldehyde dehydrogenase (NAD(P)+): 130039709, ALDH3B1, ALDH3A1.
* Pyruvate <=> (R)-Lactate. (R)-Lactate + 2 Ferricytochrome c <=> Pyruvate + 2 Ferrocytochrome c + 2 H+ (R00197, EC 1.1.2.4). Catalysed by D-lactate dehydrogenase (cytochrome): LDHD (130044104).
* Acetyl phosphate <=> Acetate. Acetyl phosphate + H2O <=> Acetate + Orthophosphate (R00317, EC 3.6.1.7). Catalysed by acylphosphatase: ACYP2 (130023582), ACYP1 (130041541).
* Pyruvate <=> Acetyl-CoA. Pyruvate + CoA + NAD+ <=> Acetyl-CoA + CO2 + NADH + H+ (R00209, EC 1.2.1.104). Catalysed by pyruvate dehydrogenase E1 component subunit alpha: 130026641, PDHA1 (130039372); pyruvate dehydrogenase E1 component subunit beta: PDHB (130037407); dihydrolipoyl dehydrogenase: DLD; pyruvate dehydrogenase E2 component (dihydrolipoyllysine-residue acetyltransferase): DLAT (130016801).
* Pyruvate <=> (S)-Lactate. (S)-Lactate + NAD+ <=> Pyruvate + NADH + H+ (R00703, EC 1.1.1.27). Catalysed by L-lactate dehydrogenase: 130034421, 130041103, LDHB (130042402), 130043062.
* Pyruvate <=> L-Cysteine. L-Cysteine + H2O <=> Hydrogen sulfide + Pyruvate + Ammonia (R00782, EC 4.4.1.1, 4.4.1.13). Catalysed by kynurenine---oxoglutarate transaminase / cysteine-S-conjugate beta-lyase / glutamine---phenylpyruvate transaminase: KYAT1, KYAT3; cystathionine gamma-lyase: CTH.
* L-Cystine <=> Thiocysteine. L-Cystine + H2O <=> Pyruvate + Ammonia + Thiocysteine (R02408, EC 4.4.1.1, 4.4.1.13). Catalysed by kynurenine---oxoglutarate transaminase / cysteine-S-conjugate beta-lyase / glutamine---phenylpyruvate transaminase: KYAT1, KYAT3; cystathionine gamma-lyase: CTH.
* L-Cysteate <=> 3-Sulfopyruvate. L-Cysteate + 2-Oxoglutarate <=> 3-Sulfopyruvate + L-Glutamate (R02433, EC 2.6.1.1). Catalysed by aspartate aminotransferase, cytoplasmic: GOT1L1, GOT1; aspartate aminotransferase, mitochondrial: GOT2.
* Pyruvate <=> Mercaptopyruvate. Mercaptopyruvate + Thioredoxin <=> Hydrogen sulfide + Pyruvate + Thioredoxin disulfide (R03105, EC 2.8.1.2). Catalysed by thiosulfate/3-mercaptopyruvate sulfurtransferase: TST (130044844), MPST (130044848).
* Mercaptopyruvate <=> L-Cysteine. L-Cysteine + 2-Oxoglutarate <=> Mercaptopyruvate + L-Glutamate (R00895, EC 2.6.1.3). Catalysed by cysteine transaminase: CISD1 (130029524).
* 3-Sulfinylpyruvate <=> 3-Sulfino-L-alanine. 3-Sulfino-L-alanine + 2-Oxoglutarate <=> 3-Sulfinylpyruvate + L-Glutamate (R02619, EC 2.6.1.1). Catalysed by aspartate aminotransferase, cytoplasmic: GOT1L1, GOT1; aspartate aminotransferase, mitochondrial: GOT2.
* 3-Sulfino-L-alanine <=> L-Cysteine. L-Cysteine + Oxygen <=> 3-Sulfino-L-alanine (R00893, EC 1.13.11.20). Catalysed by cysteine dioxygenase: CDO1 (130032986).
* L-Cysteine + [Enzyme]-cysteine <=> [Enzyme]-S-sulfanylcysteine. [Enzyme]-cysteine + L-Cysteine <=> [Enzyme]-S-sulfanylcysteine + L-Alanine (R07460, EC 2.8.1.7). Catalysed by cysteine desulfurase: NFS1 (130030142).
* 3-Sulfino-L-alanine <=> Hypotaurine. 3-Sulfino-L-alanine <=> Hypotaurine + CO2 (R02466, EC 4.1.1.15, 4.1.1.29). Catalysed by glutamate decarboxylase: GAD1, GAD2; sulfinoalanine decarboxylase / aspartate 1-decarboxylase: CSAD, GADL1.
* Taurine <=> L-Cysteate. L-Cysteate <=> Taurine + CO2 (R01682, EC 4.1.1.15, 4.1.1.29). Catalysed by glutamate decarboxylase: GAD1, GAD2; sulfinoalanine decarboxylase / aspartate 1-decarboxylase: CSAD, GADL1.
* Hypotaurine <=> Taurine. Hypotaurine + NADPH + H+ + Oxygen <=> Taurine + NADP+ + H2O (R12959, EC 1.8.1.-). Catalysed by dimethylaniline monooxygenase (N-oxide forming) / hypotaurine monooxygenase: FMO4 (130016659), FMO1 (130016660), 130016664, 130017685, FMO2 (130017686), FMO5 (130032152).
* Mercaptopyruvate <=> L-Cysteine. L-Cysteine + 2-Oxoglutarate <=> Mercaptopyruvate + Glutamate (R00896, EC 2.6.1.1). Catalysed by aspartate aminotransferase, cytoplasmic: GOT1L1, GOT1; aspartate aminotransferase, mitochondrial: GOT2.
* Phosphoenolpyruvate <=> Pyruvate. Nucleoside triphosphate + Pyruvate <=> NDP + Phosphoenolpyruvate (R02320, EC 2.7.1.40). Catalysed by pyruvate kinase: PKM; pyruvate kinase isozymes R/L: PKLR.
* Oxaloacetate <=> L-Aspartate. L-Aspartate + H2O + Oxygen <=> Oxaloacetate + Ammonia + Hydrogen peroxide (R00357, EC 1.4.3.2). Catalysed by L-amino-acid oxidase: IL4I1.
* 2-Oxoglutarate <=> Succinyl-CoA. 2-Oxoglutarate + CoA + NAD+ <=> Succinyl-CoA + CO2 + NADH + H+ (R08549, EC 1.2.1.105). Catalysed by 2-oxoglutarate dehydrogenase E1 component: OGDH, OGDHL; dihydrolipoyl dehydrogenase: DLD; 2-oxoglutarate dehydrogenase E2 component (dihydrolipoamide succinyltransferase): DLST.
* D-Glutamate <=> D-Glutamine. D-Glutamine + H2O <=> D-Glutamate + Ammonia (R01579, EC 3.5.1.2). Catalysed by glutaminase: GLS, GLS2.
* D-Glutamate <=> 5-Oxo-D-proline. D-Glutamate <=> 5-Oxo-D-proline + H2O (R01583, EC 4.2.1.48). Catalysed by D-glutamate cyclase: DGLUCY (130041375).
* trans,trans-Farnesyl diphosphate <=> Squalene. 2 trans,trans-Farnesyl diphosphate + NADPH + H+ <=> Squalene + 2 Diphosphate + NADP+ (R06223, EC 2.5.1.21). Catalysed by farnesyl-diphosphate farnesyltransferase: FDFT1.
* Lanosterol <=> 4,4-Dimethyl-5alpha-cholesta-8,14,24-trien-3beta-ol. Lanosterol + 6 Reduced ferredoxin + 6 H+ + 3 Oxygen <=> 4,4-Dimethyl-5alpha-cholesta-8,14,24-trien-3beta-ol + Formate + 6 Oxidized ferredoxin + 4 H2O (R12323, EC 1.14.15.36). Catalysed by sterol 14alpha-demethylase: 130027350.
* Zymosterol <=> 5alpha-Cholesta-7,24-dien-3beta-ol (R04804, EC 5.3.3.5). Catalysed by cholestenol Delta-isomerase: EBP.
* Desmosterol <=> Cholesterol. Cholesterol + NADP+ <=> Desmosterol + H+ + NADPH (R01457, EC 1.3.1.72). Catalysed by Delta24-sterol reductase: DHCR24.
* 7-Dehydrodesmosterol <=> 7-Dehydrocholesterol. 7-Dehydrodesmosterol + NADPH + H+ <=> 7-Dehydrocholesterol + NADP+ (R07507, EC 1.3.1.72). Catalysed by Delta24-sterol reductase: DHCR24.
* Lathosterol <=> 5alpha-Cholesta-7,24-dien-3beta-ol. Lathosterol + NADP+ <=> 5alpha-Cholesta-7,24-dien-3beta-ol + NADPH + H+ (R05703, EC 1.3.1.72). Catalysed by Delta24-sterol reductase: DHCR24.
* 2-Methylpropanoyl-CoA <=> 2-Methylprop-2-enoyl-CoA. 2-Methylpropanoyl-CoA + Acceptor <=> 2-Methylprop-2-enoyl-CoA + Reduced acceptor (R02661, EC 1.3.8.1, 1.3.8.5, 1.3.8.7, 1.3.99.-). Catalysed by butyryl-CoA dehydrogenase: ACADS; acyl-CoA dehydrogenase: ACADM; short-chain 2-methylacyl-CoA dehydrogenase: ACADSB; isobutyryl-CoA dehydrogenase: ACAD8 (130039599).
* 2-Methylprop-2-enoyl-CoA <=> (S)-3-Hydroxyisobutyryl-CoA. 2-Methylprop-2-enoyl-CoA + H2O <=> (S)-3-Hydroxyisobutyryl-CoA (R04224, EC 4.2.1.17). Catalysed by enoyl-CoA hydratase: ECHS1; enoyl-CoA hydratase / 3-hydroxyacyl-CoA dehydrogenase / 3,2-trans-enoyl-CoA isomerase: EHHADH; enoyl-CoA hydratase / long-chain 3-hydroxyacyl-CoA dehydrogenase: HADHA.
* (S)-3-Hydroxyisobutyryl-CoA <=> (S)-3-Hydroxyisobutyrate. (S)-3-Hydroxyisobutyryl-CoA + H2O <=> CoA + (S)-3-Hydroxyisobutyrate (R05064, EC 3.1.2.4). Catalysed by 3-hydroxyisobutyryl-CoA hydrolase: HIBCH.
* (S)-3-Hydroxyisobutyrate <=> (S)-Methylmalonate semialdehyde. (S)-3-Hydroxyisobutyrate + NAD+ <=> (S)-Methylmalonate semialdehyde + NADH + H+ (R05066, EC 1.1.1.31). Catalysed by 3-hydroxyisobutyrate dehydrogenase: HIBADH (130027758).
